Gut microbiome atlas model msp_0845: Fatty acid elongation
Organism: [Clostridium] sp. CAG:440 (metagenomic species pangenome msp_0845)
5 reactions.
The model file names no subsystems; reactions are grouped by the subsystem or pathway that their identifiers have in BiGG, VMH, KEGG or MetaCyc, so a group may be only a fragment of its pathway.

1. (S)-3-Hydroxydodecanoyl-CoA hydro-lyase, EC 4.2.1.17, 4.2.1.74
   (S)-3-Hydroxydodecanoyl-CoA <-> H2O + (2E)-Dodecenoyl-CoA  (cytosol)

2. (S)-3-Hydroxyhexadecanoyl-CoA hydro-lyase, EC 4.2.1.17, 4.2.1.74
   (S)-3-Hydroxyhexadecanoyl-CoA <-> H2O + (2E)-Hexadecenoyl-CoA  (cytosol)

3. (S)-3-Hydroxytetradecanoyl-CoA hydro-lyase, EC 4.2.1.17, 4.2.1.74
   (S)-3-Hydroxytetradecanoyl-CoA <-> H2O + (2E)-Tetradecenoyl-CoA  (cytosol)

4. (S)-Hydroxydecanoyl-CoA hydro-lyase, EC 4.2.1.17, 4.2.1.74
   (S)-Hydroxydecanoyl-CoA <-> H2O + (2E)-Decenoyl-CoA  (cytosol)

5. (S)-Hydroxyoctanoyl-CoA hydro-lyase, EC 4.2.1.17, 4.2.1.74
   (S)-Hydroxyoctanoyl-CoA <-> H2O + (2E)-Octenoyl-CoA  (cytosol)